THIAZOLE-SYN-GS1 in an organism or community that the file does not name
Subsystem of filtered-Reactions.tbl (DriesClose/Validation-PaRMMoSaHN), a genome-scale metabolic model of an organism or community that the file does not name. It holds 3 reactions and 6 genes.

1. 1-Deoxy-D-xylulose-5-phosphate pyruvate-lyase (carboxylating) (rxn03909_c0), EC 2.2.1.7, 4.1.3.37
   H+ + Pyruvate + Glyceraldehyde3-phosphate => CO2 + 1-deoxy-D-xylulose5-phosphate  (cytosol)
   Genes: KDHFCO_03955 or KDHFCO_05335 or KDHFCO_05340

2. RXN-9787 (rxn25837_c0), EC 2.8.1.7
   L-Cysteine + a [ThiI sulfur-carrier protein]-L-cysteine => L-Alanine + a ThiI persulfide  (cytosol)
   Genes: KDHFCO_02625 or KDHFCO_10230 or KDHFCO_10595

3. RXN-9788 (rxn25838_c0), EC 2.8.1.7
   2 Reducedferredoxin + a ThiI persulfide + Adenylated-ThiS-Proteins => AMP + 2 Oxidizedferredoxin + a [ThiI sulfur-carrier protein]-L-cysteine + C-terminal Gly-NH-CH(2)-C(O)SH residue  (cytosol)
   Genes: KDHFCO_02625 or KDHFCO_10230 or KDHFCO_10595